Pathway: Metabolic pathways - Bosea sp. PAMC 26642 (part 9 of 9)
KEGG pathway bop01100
Organism: Bosea sp. PAMC 26642 (Prokaryotes > Bacteria > Alphaproteobacteria > Allobosea)
Projected from a reference pathway through KEGG orthologs, so not all of it need apply to this organism.

Further reactions:
* Pyridoxal <=> Pyridoxamine. Pyridoxamine + H2O + Oxygen <=> Pyridoxal + Ammonia + Hydrogen peroxide (R01710, EC 1.4.3.5). Catalysed by pyridoxamine 5'-phosphate oxidase: AXW83_13580.
* Pyridoxal <=> Pyridoxine. Pyridoxine + Oxygen <=> Pyridoxal + Hydrogen peroxide (R01711, EC 1.4.3.5). Catalysed by pyridoxamine 5'-phosphate oxidase: AXW83_13580.
* (R)-S-Lactoylglutathione <=> (R)-Lactate. (R)-S-Lactoylglutathione + H2O <=> Glutathione + (R)-Lactate (R01736, EC 3.1.2.6). Catalysed by hydroxyacylglutathione hydrolase: AXW83_14600, AXW83_25015.
* O-Acetyl-L-homoserine <=> L-Homoserine. Acetyl-CoA + L-Homoserine <=> CoA + O-Acetyl-L-homoserine (R01776, EC 2.3.1.31). Catalysed by homoserine O-acetyltransferase/O-succinyltransferase: AXW83_03095, AXW83_14445, metX.
* O-Acetyl-L-homoserine <=> L-Homocysteine. O-Acetyl-L-homoserine + Thiosulfate + Thioredoxin + H+ <=> L-Homocysteine + Sulfite + Thioredoxin disulfide + Acetate (R02026). Catalysed by cystathionine gamma-synthase: AXW83_04285, AXW83_17420; O-acetylhomoserine (thiol)-lyase: AXW83_03930.
* Imidazole-4-acetaldehyde <=> Imidazole-4-acetate. Imidazole-4-acetaldehyde + NAD+ + H2O <=> Imidazole-4-acetate + NADH + H+ (R04065, EC 1.2.1.3). Catalysed by aldehyde dehydrogenase (NAD+): AXW83_12410.
* N-Methylhistamine <=> Methylimidazole acetaldehyde. N-Methylhistamine + H2O + Oxygen <=> Methylimidazole acetaldehyde + Ammonia + Hydrogen peroxide (R04674, EC 1.4.3.4). Catalysed by monoamine oxidase: AXW83_09525.
* Nicotinamide-beta-riboside <=> Nicotinamide. Nicotinamide-beta-riboside + Orthophosphate <=> Nicotinamide + alpha-D-Ribose 1-phosphate (R02294, EC 2.4.2.1). Catalysed by purine-nucleoside phosphorylase: AXW83_01540.
* Nicotinamide-beta-riboside <=> Nicotinamide D-ribonucleotide. Nicotinamide D-ribonucleotide + H2O <=> Nicotinamide-beta-riboside + Orthophosphate (R02323, EC 3.1.3.5). Catalysed by 5'/3'-nucleotidase: AXW83_07855; 5'-nucleotidase / UDP-sugar diphosphatase: AXW83_14570.
* Nicotinamide D-ribonucleotide <=> NAD+. NAD+ + H2O <=> AMP + Nicotinamide D-ribonucleotide (R00103, EC 3.6.1.22, 3.6.1.9). Catalysed by NAD+ diphosphatase: AXW83_25950; nucleoside triphosphate diphosphatase: AXW83_07470.
* Nicotinamide D-ribonucleotide <=> NAD+. ATP + Nicotinamide D-ribonucleotide <=> Diphosphate + NAD+ (R00137, EC 2.7.7.18). Catalysed by nicotinate-nucleotide adenylyltransferase: AXW83_14700.
* Nicotinamide D-ribonucleotide <=> Nicotinate D-ribonucleotide. Nicotinamide D-ribonucleotide + H2O <=> Nicotinate D-ribonucleotide + Ammonia (R02322, EC 3.5.1.42). Catalysed by nicotinamide-nucleotide amidase: AXW83_07515, AXW83_09260.
* 2-Dehydro-3-deoxy-L-rhamnonate <=> 2,4-Diketo-3-deoxy-L-fuconate. 2-Dehydro-3-deoxy-L-rhamnonate + NAD+ <=> 2,4-Diketo-3-deoxy-L-fuconate + NADH + H+ (R11339, EC 1.1.1.401). Catalysed by 2-dehydro-3-deoxy-L-rhamnonate dehydrogenase (NAD+): AXW83_06685, AXW83_15660, AXW83_15690, AXW83_20390.
* Deoxycytidine <=> Deoxyuridine. Deoxycytidine + H2O <=> Deoxyuridine + Ammonia (R02485, EC 3.5.4.5). Catalysed by cytidine deaminase: AXW83_01535.
* Deoxyuridine <=> dUMP. dUMP + H2O <=> Deoxyuridine + Orthophosphate (R02102, EC 3.1.3.5, 3.1.3.89). Catalysed by 5'/3'-nucleotidase: AXW83_07855; 5'-nucleotidase: AXW83_13640; 5'-nucleotidase / UDP-sugar diphosphatase: AXW83_14570.
* Deoxyuridine <=> Uracil. Deoxyuridine + Orthophosphate <=> Uracil + 2-Deoxy-D-ribose 1-phosphate (R02484, EC 2.4.2.4, 2.4.2.1). Catalysed by thymidine phosphorylase: AXW83_01550; purine-nucleoside phosphorylase: AXW83_01540.
* (R)-Lactaldehyde <=> Methylglyoxal. (R)-Lactaldehyde + NAD+ <=> Methylglyoxal + NADH + H+ (R02527, EC 1.1.1.79). Catalysed by glyoxylate/hydroxypyruvate reductase: AXW83_01555, AXW83_12345, AXW83_14790.
* (R)-S-Lactoylglutathione <=> Methylglyoxal. (R)-S-Lactoylglutathione <=> Glutathione + Methylglyoxal (R02530, EC 4.4.1.5). Catalysed by lactoylglutathione lyase: AXW83_02085.
* beta-D-Fructose 6-phosphate <=> alpha-D-Glucose 6-phosphate. alpha-D-Glucose 6-phosphate <=> beta-D-Fructose 6-phosphate (R02740, EC 5.3.1.9). Catalysed by glucose-6-phosphate isomerase: AXW83_00145.
* 2-Deoxy-D-ribose 1-phosphate <=> 2-Deoxy-D-ribose 5-phosphate (R02749, EC 5.4.2.7). Catalysed by phosphopentomutase: AXW83_25900.
* 2-Deoxy-D-ribose 5-phosphate <=> Deoxyribose. 2-Deoxy-D-ribose 5-phosphate + ADP <=> Deoxyribose + ATP (R02750, EC 2.7.1.15). Catalysed by ribokinase: AXW83_20305.
* 3-Oxoacyl-[acyl-carrier protein] <=> (3R)-3-Hydroxyacyl-[acyl-carrier protein]. (3R)-3-Hydroxyacyl-[acyl-carrier protein] + NADP+ <=> 3-Oxoacyl-[acyl-carrier protein] + NADPH + H+ (R02767, EC 1.1.1.100). Catalysed by 3-oxoacyl-[acyl-carrier protein] reductase: AXW83_04955, AXW83_04980, AXW83_05460, AXW83_06950, AXW83_09835, fabG, AXW83_15330, AXW83_15605, AXW83_19050, AXW83_19815, AXW83_21370, AXW83_23785, AXW83_23895, AXW83_25630.
* (3R)-3-Hydroxyacyl-[acyl-carrier protein] <=> trans-2,3-Dehydroacyl-[acyl-carrier protein]. (3R)-3-Hydroxyacyl-[acyl-carrier protein] <=> trans-2,3-Dehydroacyl-[acyl-carrier protein] + H2O (R10208, EC 4.2.1.59). Catalysed by 3-hydroxyacyl-[acyl-carrier protein] dehydratase / trans-2-decenoyl-[acyl-carrier protein] isomerase: AXW83_24675; 3-hydroxyacyl-[acyl-carrier-protein] dehydratase: AXW83_07120, AXW83_19035.
* UDP-N-acetylmuramoyl-L-alanine <=> UDP-N-acetylmuramoyl-L-alanyl-D-glutamate. ATP + UDP-N-acetylmuramoyl-L-alanine + D-Glutamate <=> ADP + Orthophosphate + UDP-N-acetylmuramoyl-L-alanyl-D-glutamate (R02783, EC 6.3.2.9). Catalysed by UDP-N-acetylmuramoylalanine--D-glutamate ligase: murD (AXW83_10400).
* UDP-N-acetylmuramoyl-L-alanyl-gamma-D-glutamyl-L-lysine <=> UDPMurNAc(oyl-L-Ala-D-gamma-Glu-L-Lys-D-Ala-D-Ala). ATP + UDP-N-acetylmuramoyl-L-alanyl-gamma-D-glutamyl-L-lysine + D-Alanyl-D-alanine <=> ADP + Orthophosphate + UDPMurNAc(oyl-L-Ala-D-gamma-Glu-L-Lys-D-Ala-D-Ala) (R04573, EC 6.3.2.10). Catalysed by UDP-N-acetylmuramoyl-tripeptide--D-alanyl-D-alanine ligase: AXW83_10410.
* UDPMurNAc(oyl-L-Ala-D-gamma-Glu-L-Lys-D-Ala-D-Ala) <=> MurAc(oyl-L-Ala-D-gamma-Glu-L-Lys-D-Ala-D-Ala)-diphospho-undecaprenol. UDPMurNAc(oyl-L-Ala-D-gamma-Glu-L-Lys-D-Ala-D-Ala) + di-trans,poly-cis-Undecaprenyl phosphate <=> UMP + MurAc(oyl-L-Ala-D-gamma-Glu-L-Lys-D-Ala-D-Ala)-diphospho-undecaprenol (R05629, EC 2.7.8.13). Catalysed by phospho-N-acetylmuramoyl-pentapeptide-transferase: mraY.
* MurAc(oyl-L-Ala-D-gamma-Glu-L-Lys-D-Ala-D-Ala)-diphospho-undecaprenol <=> Undecaprenyl-diphospho-N-acetylmuramoyl-(N-acetylglucosamine)-L-alanyl-gamma-D-glutamyl-L-lysyl-D-alanyl-D-alanine. MurAc(oyl-L-Ala-D-gamma-Glu-L-Lys-D-Ala-D-Ala)-diphospho-undecaprenol + UDP-N-acetyl-alpha-D-glucosamine <=> Undecaprenyl-diphospho-N-acetylmuramoyl-(N-acetylglucosamine)-L-alanyl-gamma-D-glutamyl-L-lysyl-D-alanyl-D-alanine + UDP (R05662, EC 2.4.1.227). Catalysed by UDP-N-acetylglucosamine--N-acetylmuramyl-(pentapeptide) pyrophosphoryl-undecaprenol N-acetylglucosamine transferase: AXW83_10385.
* XTP <=> Xanthosine 5'-phosphate. XTP + H2O <=> Xanthosine 5'-phosphate + Diphosphate (R02720, EC 3.6.1.66). Catalysed by XTP/dITP diphosphohydrolase: AXW83_01470.
* 5-Hydroxyindoleacetaldehyde <=> Serotonin. Serotonin + H2O + Oxygen <=> 5-Hydroxyindoleacetaldehyde + Ammonia + Hydrogen peroxide (R02908, EC 1.4.3.4). Catalysed by monoamine oxidase: AXW83_09525.
* Pantetheine <=> Pantetheine 4'-phosphate. ATP + Pantetheine <=> ADP + Pantetheine 4'-phosphate (R02971, EC 2.7.1.33). Catalysed by type I pantothenate kinase: AXW83_19605.
* UDP-N-acetylmuramoyl-L-alanine <=> UDP-N-acetylmuramate. ATP + UDP-N-acetylmuramate + L-Alanine <=> ADP + Orthophosphate + UDP-N-acetylmuramoyl-L-alanine (R03193, EC 6.3.2.8). Catalysed by UDP-N-acetylmuramate--alanine ligase: murC (AXW83_10380).
* O-Acetyl-L-homoserine <=> L-Cystathionine. O-Acetyl-L-homoserine + L-Cysteine <=> L-Cystathionine + Acetate (R03217, EC 2.5.1.48). Catalysed by cystathionine gamma-synthase: AXW83_04285, AXW83_17420.
* 4-Trimethylammoniobutanal <=> 4-Trimethylammoniobutanoate. 4-Trimethylammoniobutanal + NAD+ + H2O <=> 4-Trimethylammoniobutanoate + NADH + H+ (R03283, EC 1.2.1.3). Catalysed by aldehyde dehydrogenase (NAD+): AXW83_12410.
* 2-Carboxy-2,5-dihydro-5-oxofuran-2-acetate <=> 3-Carboxy-cis,cis-muconate (R03307, EC 5.5.1.2). Catalysed by 3-carboxy-cis,cis-muconate cycloisomerase: AXW83_08240.
* 3-Carboxy-cis,cis-muconate <=> 3,4-Dihydroxybenzoate. 3,4-Dihydroxybenzoate + Oxygen <=> 3-Carboxy-cis,cis-muconate (R01631, EC 1.13.11.3). Catalysed by protocatechuate 3,4-dioxygenase, alpha subunit: AXW83_08245; protocatechuate 3,4-dioxygenase, beta subunit: AXW83_08250.
* (R)-3-(4-Hydroxyphenyl)lactate <=> 3-(4-Hydroxyphenyl)pyruvate. (R)-3-(4-Hydroxyphenyl)lactate + NAD+ <=> 3-(4-Hydroxyphenyl)pyruvate + NADH + H+ (R03337, EC 1.1.1.237). Catalysed by hydroxycarboxylate dehydrogenase B: AXW83_07660.
* (R)-3-(4-Hydroxyphenyl)lactate <=> 3-(4-Hydroxyphenyl)pyruvate. (R)-3-(4-Hydroxyphenyl)lactate + NADP+ <=> 3-(4-Hydroxyphenyl)pyruvate + NADPH + H+ (R03339, EC 1.1.1.237). Catalysed by hydroxycarboxylate dehydrogenase B: AXW83_07660.
* 2-Carboxy-2,5-dihydro-5-oxofuran-2-acetate <=> 2-Oxo-2,3-dihydrofuran-5-acetate. 2-Carboxy-2,5-dihydro-5-oxofuran-2-acetate <=> 2-Oxo-2,3-dihydrofuran-5-acetate + CO2 (R03470, EC 4.1.1.44). Catalysed by 4-carboxymuconolactone decarboxylase: AXW83_08265, AXW83_25645.
* 2',3'-Cyclic AMP <=> 3'-AMP. 2',3'-Cyclic AMP + H2O <=> 3'-AMP (R03537, EC 3.1.4.16). Catalysed by 2',3'-cyclic-nucleotide 2'-phosphodiesterase / 3'-nucleotidase: cpdB (AXW83_03475); 2',3'-cyclic-nucleotide 2'-phosphodiesterase: AXW83_13850.
* 3'-AMP <=> Adenosine. 3'-AMP + H2O <=> Adenosine + Orthophosphate (R01562, EC 3.1.3.6). Catalysed by 2',3'-cyclic-nucleotide 2'-phosphodiesterase / 3'-nucleotidase: cpdB; 5'/3'-nucleotidase: AXW83_07855.
* 2',3'-Cyclic UMP <=> 3'-UMP. 2',3'-Cyclic UMP + H2O <=> 3'-UMP (R03538, EC 3.1.4.16). Catalysed by 2',3'-cyclic-nucleotide 2'-phosphodiesterase / 3'-nucleotidase: cpdB; 2',3'-cyclic-nucleotide 2'-phosphodiesterase: AXW83_13850.
* 3'-UMP <=> Uridine. 3'-UMP + H2O <=> Uridine + Orthophosphate (R01877, EC 3.1.3.6). Catalysed by 2',3'-cyclic-nucleotide 2'-phosphodiesterase / 3'-nucleotidase: cpdB; 5'/3'-nucleotidase: AXW83_07855.
* Cyanate <=> Carbamate. Cyanate + H+ + HCO3- <=> CO2 + Carbamate (R03546, EC 4.2.1.104). Catalysed by cyanate lyase: AXW83_17485.
* Carbamate <=> Carbamoyl phosphate. ATP + Carbamate <=> ADP + Carbamoyl phosphate (R01395, EC 6.3.5.5). Catalysed by carbamoyl-phosphate synthase large subunit: AXW83_10945; carbamoyl-phosphate synthase small subunit: AXW83_10890.
* D-Allose 6-phosphate <=> D-Allulose 6-phosphate (R09030, EC 5.3.1.6). Catalysed by ribose 5-phosphate isomerase B: AXW83_13055.
* L-Selenocysteine <=> L-Alanine + Hydrogen selenide. L-Selenocysteine + Reduced acceptor <=> Hydrogen selenide + L-Alanine + Acceptor (R03599, EC 4.4.1.16). Catalysed by cysteine desulfurase / selenocysteine lyase: AXW83_08015.
* Aminoacetone <=> Methylglyoxal. Aminoacetone + H2O + Oxygen <=> Methylglyoxal + Ammonia + Hydrogen peroxide (R02529, EC 1.4.3.4). Catalysed by monoamine oxidase: AXW83_09525.
* Phylloquinone <=> Phylloquinol. Phylloquinone + NADH + H+ <=> Phylloquinol + NAD+ (R03816, EC 1.6.5.2). Catalysed by NAD(P)H dehydrogenase (quinone): AXW83_10500.
* Glutaminyl-tRNA <=> L-Glutamyl-tRNA(Gln). Glutaminyl-tRNA + L-Glutamate + Orthophosphate + ADP <=> L-Glutamyl-tRNA(Gln) + L-Glutamine + ATP + H2O (R03905, EC 6.3.5.7). Catalysed by aspartyl-tRNA(Asn)/glutamyl-tRNA(Gln) amidotransferase subunit A: AXW83_01210, AXW83_01370, gatA (AXW83_05610), AXW83_12555, AXW83_14285, AXW83_23405, AXW83_23430, AXW83_23495, AXW83_23510, AXW83_23520, AXW83_23530; aspartyl-tRNA(Asn)/glutamyl-tRNA(Gln) amidotransferase subunit B: gatB (AXW83_05630); aspartyl-tRNA(Asn)/glutamyl-tRNA(Gln) amidotransferase subunit C: AXW83_05605.
* 2',3'-Cyclic CMP <=> 3'-CMP. 2',3'-Cyclic CMP + H2O <=> 3'-CMP (R03929, EC 3.1.4.16). Catalysed by 2',3'-cyclic-nucleotide 2'-phosphodiesterase / 3'-nucleotidase: cpdB; 2',3'-cyclic-nucleotide 2'-phosphodiesterase: AXW83_13850.
* 3'-CMP <=> Cytidine. 3'-CMP + H2O <=> Cytidine + Orthophosphate (R02370, EC 3.1.3.6). Catalysed by 2',3'-cyclic-nucleotide 2'-phosphodiesterase / 3'-nucleotidase: cpdB; 5'/3'-nucleotidase: AXW83_07855.
* 3-Hydroxyisovaleryl-CoA <=> 3-Methylcrotonyl-CoA. 3-Hydroxyisovaleryl-CoA <=> 3-Methylcrotonyl-CoA + H2O (R04137, EC 4.2.1.17). Catalysed by enoyl-CoA hydratase: AXW83_20510; 3-hydroxyacyl-CoA dehydrogenase / enoyl-CoA hydratase / 3-hydroxybutyryl-CoA epimerase: AXW83_00060.
* (2S,3S)-3-Hydroxy-2-methylbutanoyl-CoA <=> 2-Methylacetoacetyl-CoA. (2S,3S)-3-Hydroxy-2-methylbutanoyl-CoA + NAD+ <=> 2-Methylacetoacetyl-CoA + NADH + H+ (R04203, EC 1.1.1.35). Catalysed by 3-hydroxyacyl-CoA dehydrogenase / enoyl-CoA hydratase / 3-hydroxybutyryl-CoA epimerase: AXW83_00060.
* (2S,3S)-3-Hydroxy-2-methylbutanoyl-CoA <=> 2-Methylbut-2-enoyl-CoA. (2S,3S)-3-Hydroxy-2-methylbutanoyl-CoA <=> 2-Methylbut-2-enoyl-CoA + H2O (R04204, EC 4.2.1.17). Catalysed by enoyl-CoA hydratase: AXW83_20510; 3-hydroxyacyl-CoA dehydrogenase / enoyl-CoA hydratase / 3-hydroxybutyryl-CoA epimerase: AXW83_00060.
* 2-Methylbut-2-enoyl-CoA <=> (S)-2-Methylbutanoyl-CoA. (S)-2-Methylbutanoyl-CoA + Acceptor <=> 2-Methylbut-2-enoyl-CoA + Reduced acceptor (R03172, EC 1.3.8.7). Catalysed by acyl-CoA dehydrogenase: AXW83_03400, AXW83_05475, AXW83_15285, AXW83_25475.
* (1E)-4-Oxobut-1-ene-1,2,4-tricarboxylate <=> (1E,3E)-4-Hydroxybuta-1,3-diene-1,2,4-tricarboxylate (R07839, EC 5.3.2.8). Catalysed by 4-oxalomesaconate tautomerase: AXW83_08325.
* 4-Carboxy-4-hydroxy-2-oxoadipate <=> (1E)-4-Oxobut-1-ene-1,2,4-tricarboxylate. 4-Carboxy-4-hydroxy-2-oxoadipate <=> (1E)-4-Oxobut-1-ene-1,2,4-tricarboxylate + H2O (R04478, EC 4.2.1.83). Catalysed by 4-oxalomesaconate hydratase: AXW83_08320.
* 3-(3-Hydroxyphenyl)propanoic acid <=> 3-(2,3-Dihydroxyphenyl)propanoate. 3-(3-Hydroxyphenyl)propanoic acid + Oxygen + NADH + H+ <=> 3-(2,3-Dihydroxyphenyl)propanoate + H2O + NAD+ (R06786, EC 1.14.13.127). Catalysed by 3-(3-hydroxy-phenyl)propionate hydroxylase: AXW83_08875.
* 5-Hydroxyindoleacetaldehyde <=> 5-Hydroxyindoleacetate. 5-Hydroxyindoleacetaldehyde + NAD+ + H2O <=> 5-Hydroxyindoleacetate + H+ + NADH (R04903, EC 1.2.1.3). Catalysed by aldehyde dehydrogenase (NAD+): AXW83_12410.
* 5-Hydroxykynurenamine <=> 4,6-Dihydroxyquinoline. 5-Hydroxykynurenamine + H2O + Oxygen <=> 4,6-Dihydroxyquinoline + Ammonia + Hydrogen peroxide + H2O (R04908, EC 1.4.3.4). Catalysed by monoamine oxidase: AXW83_09525.
* L-Selenocysteine <=> L-Selenocystathionine. O-Phosphorylhomoserine + L-Selenocysteine <=> L-Selenocystathionine + Orthophosphate (R04944, EC 2.5.1.48). Catalysed by cystathionine gamma-synthase: AXW83_04285, AXW83_17420.
* L-Selenocystathionine <=> Selenohomocysteine. L-Selenocystathionine + H2O <=> Selenohomocysteine + Ammonia + Pyruvate (R04941, EC 4.4.1.13). Catalysed by cysteine-S-conjugate beta-lyase: AXW83_05815.
* Selenohomocysteine <=> L-Selenomethionine. Selenohomocysteine + 5-Methyltetrahydropteroyltri-L-glutamate <=> L-Selenomethionine + Tetrahydropteroyltri-L-glutamate (R09365, EC 2.1.1.13, 2.1.1.14). Catalysed by 5-methyltetrahydrofolate--homocysteine methyltransferase: AXW83_10530; 5-methyltetrahydropteroyltriglutamate--homocysteine methyltransferase: AXW83_10830.
* L-Selenomethionine <=> Methaneselenol. L-Selenomethionine + H2O <=> Methaneselenol + Ammonia + 2-Oxobutanoate (R04770, EC 4.4.1.11). Catalysed by methionine-gamma-lyase: AXW83_01840.
* L-Selenomethionine <=> Selenomethionyl-tRNA(Met). ATP + L-Selenomethionine + tRNA(Met) <=> AMP + Diphosphate + Selenomethionyl-tRNA(Met) (R04773, EC 6.1.1.10). Catalysed by methionyl-tRNA synthetase: AXW83_07435.
* L-Selenocysteine <=> L-Selenocystathionine. O-Succinyl-L-homoserine + L-Selenocysteine <=> L-Selenocystathionine + Succinate (R04946, EC 2.5.1.48). Catalysed by cystathionine gamma-synthase: AXW83_04285, AXW83_17420.
* 2',3'-Cyclic GMP <=> Guanosine 3'-phosphate. 2',3'-Cyclic GMP + H2O <=> Guanosine 3'-phosphate (R05135, EC 3.1.4.16). Catalysed by 2',3'-cyclic-nucleotide 2'-phosphodiesterase / 3'-nucleotidase: cpdB; 2',3'-cyclic-nucleotide 2'-phosphodiesterase: AXW83_13850.
* Guanosine 3'-phosphate <=> Guanosine. Guanosine 3'-phosphate + H2O <=> Guanosine + Orthophosphate (R02148, EC 3.1.3.6). Catalysed by 2',3'-cyclic-nucleotide 2'-phosphodiesterase / 3'-nucleotidase: cpdB; 5'/3'-nucleotidase: AXW83_07855.
* trans-3-Chloroacrylic acid <=> trans-3-Chloroallyl aldehyde. trans-3-Chloroallyl aldehyde + H2O <=> trans-3-Chloroacrylic acid + 2 H+ (R05237, EC 1.2.1.3). Catalysed by aldehyde dehydrogenase (NAD+): AXW83_12410.
* trans-3-Chloroallyl aldehyde <=> trans-3-Chloro-2-propene-1-ol. trans-3-Chloro-2-propene-1-ol + NAD+ <=> trans-3-Chloroallyl aldehyde + NADH + H+ (R05233, EC 1.1.1.1). Catalysed by S-(hydroxymethyl)glutathione dehydrogenase / alcohol dehydrogenase: AXW83_13675; alcohol dehydrogenase, propanol-preferring: AXW83_04585.
* cis-3-Chloroacrylic acid <=> cis-3-Chloroallyl aldehyde. cis-3-Chloroallyl aldehyde + H2O <=> cis-3-Chloroacrylic acid + 2 H+ (R05238, EC 1.2.1.3). Catalysed by aldehyde dehydrogenase (NAD+): AXW83_12410.
* cis-3-Chloroallyl aldehyde <=> cis-3-Chloro-2-propene-1-ol. cis-3-Chloro-2-propene-1-ol + NAD+ <=> cis-3-Chloroallyl aldehyde + NADH + H+ (R05234, EC 1.1.1.1). Catalysed by S-(hydroxymethyl)glutathione dehydrogenase / alcohol dehydrogenase: AXW83_13675; alcohol dehydrogenase, propanol-preferring: AXW83_04585.
* Chloroacetic acid <=> Chloroacetaldehyde. Chloroacetaldehyde + NAD+ + H2O <=> Chloroacetic acid + NADH + H+ (R05286, EC 1.2.1.3). Catalysed by aldehyde dehydrogenase (NAD+): AXW83_12410.
* Chloroacetic acid <=> Glycolate. Chloroacetic acid + H2O <=> Glycolate + Hydrochloric acid (R05287, EC 3.8.1.2, 3.8.1.3). Catalysed by 2-haloacid dehalogenase: AXW83_12400, AXW83_22400; haloacetate dehalogenase: AXW83_00200, AXW83_00855.
* 2-Chloromaleylacetate <=> 2-Maleylacetate. 2-Chloromaleylacetate + NADH <=> 2-Maleylacetate + NAD+ + Cl- (R05355, EC 1.3.1.32). Catalysed by maleylacetate reductase: AXW83_15385.
* Fluorene <=> Fluoren-9-ol. Fluorene + Oxygen + NADH + H+ <=> Fluoren-9-ol + NAD+ + H2O (R05422, EC 1.14.12.12, 1.14.12.-). Catalysed by naphthalene 1,2-dioxygenase ferredoxin reductase component: AXW83_15000.
* cis-2-Chloro-4-carboxymethylenebut-2-en-1,4-olide <=> 2-Chloromaleylacetate. cis-2-Chloro-4-carboxymethylenebut-2-en-1,4-olide + H2O <=> 2-Chloromaleylacetate (R05511, EC 3.1.1.45). Catalysed by carboxymethylenebutenolidase: AXW83_05005, AXW83_12820, AXW83_17545, AXW83_24190.
* 4-Chlorocatechol <=> 5-Chloro-2-hydroxymuconic semialdehyde. 4-Chlorocatechol + Oxygen <=> 5-Chloro-2-hydroxymuconic semialdehyde (R05406, EC 1.13.11.2). Catalysed by catechol 2,3-dioxygenase: AXW83_20205.
* 1-Carboxybiuret <=> Urea-1,3-dicarboxylate. 1-Carboxybiuret + H2O <=> Urea-1,3-dicarboxylate + Ammonia (R12333, EC 3.5.1.131). Catalysed by 1-carboxybiuret hydrolase: AXW83_10740.
* Biuret <=> Urea-1-carboxylate. Biuret + H2O <=> Urea-1-carboxylate + Ammonia (R05563, EC 3.5.1.84). Catalysed by biuret amidohydrolase: AXW83_10755.
* Cobalt-precorrin 3 <=> Cobalt-precorrin 4. Cobalt-precorrin 3 + S-Adenosyl-L-methionine <=> Cobalt-precorrin 4 + S-Adenosyl-L-homocysteine (R05809, EC 2.1.1.131). Catalysed by precorrin-3B C17-methyltransferase / cobalt-factor III methyltransferase: AXW83_22070.
* L-Allothreonine <=> Glycine. L-Allothreonine <=> Glycine + Acetaldehyde (R06171, EC 4.1.2.48). Catalysed by threonine aldolase: AXW83_16515.
* (R,R)-Tartaric acid <=> 2-Hydroxy-3-oxosuccinate. (R,R)-Tartaric acid + NAD+ <=> 2-Hydroxy-3-oxosuccinate + NADH + H+ (R06180, EC 1.1.1.93). Catalysed by tartrate dehydrogenase/decarboxylase / D-malate dehydrogenase: AXW83_00860, AXW83_13310.
* Anthracene <=> Anthracene-cis-1,2-dihydrodiol. Anthracene + Oxygen + NADH + H+ <=> Anthracene-cis-1,2-dihydrodiol + NAD+ (R07704, EC 1.14.12.12). Catalysed by naphthalene 1,2-dioxygenase ferredoxin reductase component: AXW83_15000.
* 3-Fluoro-cis,cis-muconate <=> 4-Fluoromuconolactone (R08116, EC 5.5.1.1). Catalysed by muconate cycloisomerase: AXW83_04905.
* 4-Fluoromuconolactone <=> 2-Maleylacetate. 4-Fluoromuconolactone + H2O <=> 2-Maleylacetate + Hydrofluoric acid (R08121, EC 3.1.1.45). Catalysed by carboxymethylenebutenolidase: AXW83_05005, AXW83_12820, AXW83_17545, AXW83_24190.
* FADH2 <=> FAD. FADH2 + NAD+ <=> FAD + NADH + H+ (R09748, EC 1.5.1.36). Catalysed by flavin-dependent trigonelline monooxygenase, reductase component: AXW83_06275.
* 1D-chiro-Inositol <=> 1-Keto-D-chiro-inositol. 1D-chiro-Inositol + NAD+ <=> 1-Keto-D-chiro-inositol + NADH + H+ (R09951, EC 1.1.1.369). Catalysed by myo-inositol 2-dehydrogenase / D-chiro-inositol 1-dehydrogenase: AXW83_25590.
* Linamarin <=> Acetone cyanohydrin. Linamarin + H2O <=> Acetone cyanohydrin + beta-D-Glucose (R10040, EC 3.2.1.21). Catalysed by beta-glucosidase: AXW83_10565.
* Biotin sulfoxide <=> Biotin. Biotin sulfoxide + NADPH + H+ <=> Biotin + NADP+ + H2O (R10127, EC 1.-.-.-). Catalysed by biotin/methionine sulfoxide reductase: AXW83_12475.
* 2-Dehydro-3-deoxy-L-fuconate <=> 2,4-Diketo-3-deoxy-L-fuconate. 2-Dehydro-3-deoxy-L-fuconate + NAD+ <=> 2,4-Diketo-3-deoxy-L-fuconate + NADH + H+ (R10690, EC 1.1.1.434). Catalysed by 2-dehydro-3-deoxy-L-fuconate 4-dehydrogenase: AXW83_17840.
* Propan-2-ol <=> Acetone. Propan-2-ol + NAD+ <=> Acetone + NADH + H+ (R10703, EC 1.1.1.-). Catalysed by alcohol dehydrogenase: AXW83_04595.
* (S)-2-Aminobutanoate <=> 2-Oxobutanoate. (S)-2-Aminobutanoate + 2-Oxoglutarate <=> 2-Oxobutanoate + L-Glutamate (R10991, EC 2.6.1.42). Catalysed by branched-chain amino acid aminotransferase: AXW83_00885, AXW83_11505.
* (S)-2-Aminobutanoate <=> gamma-L-Glutamyl-L-2-aminobutyrate. ATP + L-Glutamate + (S)-2-Aminobutanoate <=> ADP + Orthophosphate + gamma-L-Glutamyl-L-2-aminobutyrate (R10993, EC 6.3.2.2). Catalysed by glutamate---cysteine ligase: AXW83_00280.
* gamma-L-Glutamyl-L-2-aminobutyrate <=> Ophthalmate. ATP + gamma-L-Glutamyl-L-2-aminobutyrate + Glycine <=> ADP + Orthophosphate + Ophthalmate (R10994, EC 6.3.2.3). Catalysed by glutathione synthase: AXW83_01505.
* Oxamate <=> Oxalate. Oxamate + H2O <=> Oxalate + Ammonia (R11617, EC 3.5.1.126). Catalysed by oxamate amidohydrolase: AXW83_16910.
* Acyl-[acyl-carrier protein] <=> Acyl phosphate. Acyl-[acyl-carrier protein] + Orthophosphate <=> Acyl phosphate + Acyl-carrier protein (R12240, EC 2.3.1.274). Catalysed by phosphate acyltransferase: AXW83_03825.
* Daidzin <=> Daidzein. Daidzin + H2O <=> Daidzein + beta-D-Glucose (R13051, EC 3.2.1.21). Catalysed by beta-glucosidase: AXW83_10565.
* Acyl-[acyl-carrier protein] + Malonyl-[acyl-carrier protein] <=> 3-Oxoacyl-[acyl-carrier protein] + CO2 + Acyl-carrier protein (R02768, EC 2.3.1.179, 2.3.1.41). Catalysed by 3-oxoacyl-[acyl-carrier-protein] synthase I: AXW83_24680; 3-oxoacyl-[acyl-carrier-protein] synthase II: AXW83_06960, AXW83_19040, AXW83_19045.

Other genes on the map:
* AXW83_11665: cytochrome B [K00410]
* AXW83_11670: ubiquinol-cytochrome c reductase iron-sulfur subunit [K00411; EC 7.1.1.8]
* AXW83_11660: cytochrome C [K00413]
* AXW83_05720: delta 9 acyl-lipid fatty acid desaturase [K00507; EC 1.14.19.1]
* AXW83_00485: ATP synthase F0F1 subunit A [K02108]
* AXW83_00470: ATP F0F1 synthase subunit B [K02109]
* AXW83_00475: hypothetical protein [K02109]
* AXW83_00480: ATP synthase subunit C [K02110]
* AXW83_14250: ATP synthase subunit alpha [K02111; EC 7.1.2.2, 7.2.2.1]
* AXW83_14240: ATP synthase subunit beta [K02112; EC 7.1.2.2, 7.2.2.1]
* AXW83_14255: ATP synthase F0F1 subunit delta [K02113]
* AXW83_14235: hypothetical protein [K02114]
* AXW83_14245: F0F1 ATP synthase subunit gamma [K02115]
* AXW83_00405: cytochrome C oxidase assembly protein [K02258]
* AXW83_00415: cytochrome C oxidase subunit I [K02274; EC 7.1.1.9]
* AXW83_00420: cytochrome C oxidase subunit II [K02275; EC 7.1.1.9]
* AXW83_24210: hypothetical protein [K02275; EC 7.1.1.9]
* AXW83_00400: cytochrome B562 [K02276; EC 7.1.1.9]
* AXW83_21630: fucose-binding protein [K02431; EC 5.1.3.29]
* AXW83_25525: glucosamine-6-phosphate deaminase [K02564; EC 3.5.99.6]
* AXW83_10420: penicillin-binding protein [K03587; EC 3.4.16.4]
* AXW83_16290: monofunctional biosynthetic peptidoglycan transglycosylase [K03814; EC 2.4.99.28]
* AXW83_00990: penicillin-binding protein [K05366; EC 2.4.99.28, 3.4.16.4]
* AXW83_08070: penicillin-binding protein [K05366; EC 2.4.99.28, 3.4.16.4]
* AXW83_20680: penicillin-binding protein [K05366; EC 2.4.99.28, 3.4.16.4]
* AXW83_14405: penicillin-binding protein 1C [K05367; EC 2.4.99.28]
* AXW83_07420: D-alanyl-D-alanine carboxypeptidase [K07258; EC 3.4.16.4]
* AXW83_05425: cytochrome C [K08738]
* AXW83_23365: cytochrome C [K08738]
* AXW83_25935: cytochrome C [K08738]
* AXW83_26230: hypothetical protein [K08738]
* AXW83_24205: cytochrome ubiquinol oxidase subunit I [K15408; EC 7.1.1.9]
* AXW83_23325: peptidase C45 [K19200]

Modules complete in this genome:
* Valine/isoleucine biosynthesis, pyruvate => valine / 2-oxobutanoate => isoleucine (M00019)
* Serine biosynthesis, glycerate-3P => serine (M00020)
* Cysteine biosynthesis, serine => cysteine (M00021)
* Tryptophan biosynthesis, chorismate => tryptophan (M00023)
* Tetrahydrofolate biosynthesis, GTP => THF (M00126)
* Histidine biosynthesis, PRPP => histidine (M00026)
* Ornithine biosynthesis, glutamate => ornithine (M00028)
* De novo purine biosynthesis, PRPP + glutamine => IMP (M00048)
* Adenine ribonucleotide biosynthesis, IMP => ADP,ATP (M00049)
* Guanine ribonucleotide biosynthesis, IMP => GDP,GTP (M00050)
* Pyrimidine ribonucleotide biosynthesis, UMP => UDP/UTP,CDP/CTP (M00052)
* Polyamine biosynthesis, arginine => ornithine => putrescine (M00134)
* beta-Oxidation, acyl-CoA synthesis (M00086)
* Glucuronate degradation, glucuronate => pyruvate + glyceraldehyde-3P (M00061)
* C1-unit interconversion, prokaryotes (M00140)
* Histidine degradation, histidine => N-formiminoglutamate => glutamate (M00045)
* NADH:quinone oxidoreductase, prokaryotes (M00144)
* Succinate dehydrogenase, prokaryotes (M00149)
* Citrate cycle, first carbon oxidation, oxaloacetate => 2-oxoglutarate (M00010)
* Citrate cycle, second carbon oxidation, 2-oxoglutarate => oxaloacetate (M00011)
* Glycolysis, core module involving three-carbon compounds (M00002)
* Gluconeogenesis, oxaloacetate => fructose-6P (M00003)
* PRPP biosynthesis, ribose-5P => PRPP (M00005)
* Glutathione biosynthesis, glutamate => glutathione (M00118)
* Pentose phosphate pathway, non-oxidative phase, fructose-6P => ribose-5P (M00007)
* Entner-Doudoroff pathway, glucose-6P => glyceraldehyde-3P + pyruvate (M00008)
* Citrate cycle (TCA cycle, Krebs cycle) (M00009)
* Proline biosynthesis, glutamate => proline (M00015)
* Lysine biosynthesis, succinyl-DAP pathway, aspartate => lysine (M00016)
* Methionine biosynthesis, aspartate => homoserine => methionine (M00017)
* Threonine biosynthesis, aspartate => homoserine => threonine (M00018)
* Coenzyme A biosynthesis, pantothenate => CoA (M00120)
* Propanoyl-CoA metabolism, propanoyl-CoA => succinyl-CoA (M00741)
* Cytochrome bc1 complex respiratory unit (M00151)
* Cytochrome c oxidase, prokaryotes (M00155)
* UDP-Glc biosynthesis, Glc => UDP-Glc (M00549)
* Glycine cleavage system (M00621)
* Assimilatory nitrate reduction, nitrate => ammonia (M00531)
* Isoleucine biosynthesis, threonine => 2-oxobutanoate => isoleucine (M00570)
* F-type ATPase, prokaryotes and chloroplasts (M00157)
* Phosphate acetyltransferase-acetate kinase pathway, acetyl-CoA => acetate (M00579)
* Leucine biosynthesis, 2-oxoisovalerate => 2-oxoisocaproate (M00432)
* Fatty acid biosynthesis, initiation (M00082)
* Fatty acid biosynthesis, elongation (M00083)
* CAM (Crassulacean acid metabolism), dark (M00168)
* Pyruvate oxidation, pyruvate => acetyl-CoA (M00307)
* beta-Oxidation (M00087)
* Phosphatidylcholine (PC) biosynthesis, PE => PC (M00091)
* Phosphatidylethanolamine (PE) biosynthesis, PA => PS => PE (M00093)
* CAM (Crassulacean acid metabolism), light (M00169)
* Arginine biosynthesis, ornithine => arginine (M00844)
* Glycogen degradation, glycogen => glucose-6P (M00855)
* dTDP-L-Rha biosynthesis, Glc-1P => dTDP-L-Rha (M00793)
* Lipoic acid biosynthesis, plants and bacteria, octanoyl-ACP => dihydrolipoyl-E2/H (M00881)
* Molybdenum cofactor biosynthesis, GTP => molybdenum cofactor (M00880)
* Proline degradation, proline => glutamate (M00970)
* Guanine ribonucleotide degradation, GMP => Urate (M00959)
* UDP-GlcNAc biosynthesis, prokaryotes, Fru-6P => UDP-GlcNAc (M00909)
* Adenine ribonucleotide degradation, AMP => Urate (M00958)
* Thiamine salvage pathway, HMP/HET => TMP (M00899)
* UDP-MurNAc biosynthesis, Fru-6P => UDP-MurNAc (M00995)
* UDP-GlcA/GalA biosynthesis, UDP-Glc => UDP-GlcA => UDP-GalA (M00999)
* GDP-Man biosynthesis, Fru-6P => GDP-Man (M01000)

Related pathways:
* Glycolysis / Gluconeogenesis; Citrate cycle (TCA cycle); Pentose phosphate pathway; Pentose and glucuronate interconversions; Fructose and mannose metabolism; Galactose metabolism; Ascorbate and aldarate metabolism; Fatty acid biosynthesis; Fatty acid degradation; Mycolic acid biosynthesis; Ubiquinone and other terpenoid-quinone biosynthesis; Oxidative phosphorylation; Arginine biosynthesis; Purine metabolism; Pyrimidine metabolism; Alanine, aspartate and glutamate metabolism; Glycine, serine and threonine metabolism; Monobactam biosynthesis; Cysteine and methionine metabolism; Valine, leucine and isoleucine degradation; Valine, leucine and isoleucine biosynthesis; Lysine biosynthesis; Lysine degradation; Arginine and proline metabolism; Carbapenem biosynthesis; Histidine metabolism; Tyrosine metabolism; Phenylalanine metabolism; Chlorocyclohexane and chlorobenzene degradation; Benzoate degradation; Fluorobenzoate degradation; Tryptophan metabolism; Phenylalanine, tyrosine and tryptophan biosynthesis; Novobiocin biosynthesis; Phenazine biosynthesis; beta-Alanine metabolism; Taurine and hypotaurine metabolism; Phosphonate and phosphinate metabolism; Selenocompound metabolism; Cyanoamino acid metabolism; D-Amino acid metabolism; Glutathione metabolism; Starch and sucrose metabolism; Amino sugar and nucleotide sugar metabolism; Streptomycin biosynthesis; Polyketide sugar unit biosynthesis; Acarbose and validamycin biosynthesis; Lipopolysaccharide biosynthesis; Biosynthesis of various nucleotide sugars; Exopolysaccharide biosynthesis; Peptidoglycan biosynthesis; Teichoic acid biosynthesis; Glycerolipid metabolism; Inositol phosphate metabolism; Glycerophospholipid metabolism; Sulfoquinovose metabolism; alpha-Linolenic acid metabolism; Pyruvate metabolism; Xylene degradation; Toluene degradation; Polycyclic aromatic hydrocarbon degradation; Chloroalkane and chloroalkene degradation; Naphthalene degradation; Aminobenzoate degradation; Glyoxylate and dicarboxylate metabolism; Nitrotoluene degradation; Propanoate metabolism; Ethylbenzene degradation; Styrene degradation; Butanoate metabolism; C5-Branched dibasic acid metabolism; One carbon pool by folate; Methane metabolism; Carbon fixation by Calvin cycle; Other carbon fixation pathways; Thiamine metabolism; Riboflavin metabolism; Vitamin B6 metabolism; Nicotinate and nicotinamide metabolism; Pantothenate and CoA biosynthesis; Biotin metabolism; Lipoic acid metabolism; Folate biosynthesis; Atrazine degradation; Porphyrin metabolism; Terpenoid backbone biosynthesis; Limonene degradation; Carotenoid biosynthesis; Pinene, camphor and geraniol degradation; Nitrogen metabolism; Sulfur metabolism; Caprolactam degradation; Degradation of flavonoids; Steroid degradation; Biosynthesis of various plant secondary metabolites; Biosynthesis of unsaturated fatty acids; Biosynthesis of vancomycin group antibiotics
